iLF82_1304 (pascalaldo/bigg_models_data): Inorganic Ion Transport and Metabolism
Organism: an organism or community that the file does not name
115 reactions and 70 genes.
The model file names no subsystems; reactions are grouped by the subsystem or pathway that their identifiers have in BiGG, VMH, KEGG or MetaCyc, so a group may be only a fragment of its pathway.

1. silver transport out via proton antiport
   silver [cytosol] + H+ [extracellular space] -> silver [extracellular space] + H+ [cytosol]
   Genes: LF82_0387 and LF82_0388 and LF82_0386 and LF82_0385

2. aerobactin reductase
   2 Aerobactin + FADH2 -> 2 aerobactin minus Fe3 + FAD + 2 Fe2+ + 2 H+  (cytosol)

3. aerobactin secretion (to periplasm)
   aerobactin minus Fe3 [cytosol] + H+ [periplasm] -> aerobactin minus Fe3 [periplasm] + H+ [cytosol]

4. iron (Fe+2) transport out via proton antiport (periplasm)
   Fe2+ [cytosol] + H+ [periplasm] -> Fe2+ [periplasm] + H+ [cytosol]
   Genes: LF82_0657

5. iron (II) transport via ABC system (periplasm)
   ATP [cytosol] + Fe2+ [periplasm] + H2O [cytosol] -> ADP [cytosol] + Fe2+ [cytosol] + H+ [cytosol] + Phosphate [cytosol]
   Genes: LF82_0638

6. iron (II) transport in via proton symport (periplasm)
   Fe2+ [periplasm] + H+ [periplasm] -> Fe2+ [cytosol] + H+ [cytosol]
   Genes: LF82_1363

7. iron (+2) transport in via permease (no H+)
   Fe2+ [periplasm] -> Fe2+ [cytosol]
   Genes: LF82_3731

8. ferroxidase, EC 1.16.3.1
   4 Fe2+ + 4 H+ + O2 -> 4 Fe3+ + 2 H2O  (periplasm)
   Genes: LF82_0383

9. iron (III) transport via ABC system (periplasm to cytoplasm), EC 3.6.3.30
   ATP [cytosol] + Fe3+ [periplasm] + H2O [cytosol] -> ADP [cytosol] + Fe3+ [cytosol] + H+ [cytosol] + Phosphate [cytosol]

10. aerobactin reductase
   2 Aerobactin + Reduced FMN -> 2 aerobactin minus Fe3 + 2 Fe2+ + FMN + 2 H+  (cytosol)

11. aerobactin reductase
   2 Aerobactin + Reduced riboflavin -> 2 aerobactin minus Fe3 + 2 Fe2+ + 2 H+ + Riboflavin  (cytosol)

12. aerobactin Fe-loading reaction (spontaneous)
   aerobactin minus Fe3 + Fe3+ -> Aerobactin  (extracellular space)
   Genes: none (spontaneous)

13. calcium (Ca+2) transport out via proton antiport (periplasm)
   Calcium [cytosol] + H+ [periplasm] -> Calcium [periplasm] + H+ [cytosol]
   Genes: LF82_0287

14. calcium / sodium antiporter (1:1)
   Calcium [cytosol] + Sodium [periplasm] <-> Calcium [periplasm] + Sodium [cytosol]
   Genes: LF82_3690

15. chloride transport out via proton antiport (2:1) (periplasm)
   2 Chloride [periplasm] + H+ [cytosol] -> 2 Chloride [cytosol] + H+ [periplasm]
   Genes: LF82_0314 or LF82_0315

16. coprogen(Fe(III)) reductase
   2 coprogen + FADH2 -> 2 coprogen unloaded (no Fe(III)) + FAD + 2 Fe2+ + 2 H+  (cytosol)

17. coprogen unloaded secretion
   coprogen unloaded (no Fe(III)) [cytosol] + H+ [periplasm] -> coprogen unloaded (no Fe(III)) [periplasm] + H+ [cytosol]

18. coprogen unloaded secretion (extracellular)
   coprogen unloaded (no Fe(III)) [periplasm] + H+ [periplasm] -> coprogen unloaded (no Fe(III)) [extracellular space] + H+ [cytosol]

19. coprogen Fe-loading reaction (spontaneaous)
   coprogen unloaded (no Fe(III)) + Fe3+ -> coprogen  (extracellular space)
   Genes: none (spontaneous)

20. coprogen(Fe(III)) reductase
   2 coprogen + Reduced FMN -> 2 coprogen unloaded (no Fe(III)) + 2 Fe2+ + FMN + 2 H+  (cytosol)

21. coprogen(Fe(III)) reductase
   2 coprogen + Reduced riboflavin -> 2 coprogen unloaded (no Fe(III)) + 2 Fe2+ + 2 H+ + Riboflavin  (cytosol)

22. Copper (Cu +1) ABC transporter (periplasm), EC 3.6.3.54
   ATP [cytosol] + Cu+ [cytosol] + H2O [cytosol] -> ADP [cytosol] + Cu+ [periplasm] + H+ [cytosol] + Phosphate [cytosol]
   Genes: LF82_0341

23. Cuprous Oxidase (Cu+1), EC 1.16.3
   4 Cu+ + 4 H+ + O2 -> 4 Cu2+ + 2 H2O  (periplasm)
   Genes: LF82_0383

24. copper transport in via permease (no H+)
   Cu2+ [periplasm] -> Cu2+ [cytosol]
   Genes: LF82_3731

25. Copper (Cu+2) ABC transporter (periplasm), EC 3.6.3, 3.6.3.4
   ATP [cytosol] + Cu2+ [cytosol] + H2O [cytosol] -> ADP [cytosol] + Cu2+ [periplasm] + H+ [cytosol] + Phosphate [cytosol]
   Genes: LF82_3723

26. Cyanide sulfurtransferase (periplasmic), EC 2.8.1.1
   Hydrogen cyanide + Thiosulfate -> H+ + Sulfite + Thiocyanate  (periplasm)
   Genes: LF82_1752

27. FMNH2-dependent monooxygenase, EC 1.14.14.5
   Reduced FMN + Isethionic acid + O2 -> FMN + Glycolaldehyde + H2O + H+ + Sulfite  (cytosol)
   Genes: LF82_2191

28. FMNH2-dependent monooxygenase (methanesulfonate), EC 1.14.14.34, 1.14.14.5, 1.14.14.
   Reduced FMN + methanesulfonate + O2 -> Formaldehyde + FMN + H2O + H+ + Sulfite  (cytosol)
   Genes: LF82_2191

29. FMNH2-dependent monooxygenase (ethanesulfonate)
   ethanesulfonate + Reduced FMN + O2 -> Acetaldehyde + FMN + H2O + H+ + Sulfite  (cytosol)
   Genes: LF82_2191

30. FMNH2-dependent monooxygenase (butanesulfonate), EC 1.14.14.5
   butanesulfonate + Reduced FMN + O2 -> Butanal + FMN + H2O + H+ + Sulfite  (cytosol)
   Genes: LF82_2191

31. FMNH2-dependent monooxygenase (sulfoacetate)
   Reduced FMN + O2 + sulfoacetate -> FMN + Glyoxylate + H2O + H+ + Sulfite  (cytosol)
   Genes: LF82_2191

32. ferric 2,3-dihydroxybenzoylserine transport via ABC system (periplasm)
   ATP [cytosol] + ferric 2,3-dihydroxybenzoylserine [periplasm] + H2O [cytosol] -> ADP [cytosol] + ferric 2,3-dihydroxybenzoylserine [cytosol] + H+ [cytosol] + Phosphate [cytosol]
   Genes: LF82_0641 and LF82_0642 and LF82_0643 and LF82_0645

33. release of Fe(III) from ferric 2,3-dihydroxybenzoylserine
   ferric 2,3-dihydroxybenzoylserine -> 2,3-dihydroxybenzoylserine + Fe3+  (cytosol)

34. ferric-dicitrate transport via ABC system (periplasm)
   ATP [cytosol] + Fe(III)hydroxamate [periplasm] + H2O [cytosol] -> ADP [cytosol] + Fe(III)hydroxamate [cytosol] + H+ [cytosol] + Phosphate [cytosol]
   Genes: LF82_0651 and LF82_0652 and LF82_0653

35. Fe(III)hydroxamate reductase
   FADH2 + 2 Fe(III)hydroxamate -> FAD + 2 Fe2+ + 2 Fe(III)hydoxamate, unloaded + 2 H+  (cytosol)

36. Fe(III)hydroxamate unloaded secretion
   Fe(III)hydoxamate, unloaded [cytosol] + H+ [periplasm] -> Fe(III)hydoxamate, unloaded [periplasm] + H+ [cytosol]

37. Fe(III)hydroxamate unloaded secretion (extracellular)
   Fe(III)hydoxamate, unloaded [periplasm] + H+ [periplasm] -> Fe(III)hydoxamate, unloaded [extracellular space] + H+ [cytosol]

38. Fe(III) hydroxamate Fe-loading reaction (spontaneaous)
   Fe3+ + Fe(III)hydoxamate, unloaded -> Fe(III)hydroxamate  (extracellular space)
   Genes: none (spontaneous)

39. Fe(III)hydroxamate reductase
   2 Fe(III)hydroxamate + Reduced FMN -> 2 Fe2+ + 2 Fe(III)hydoxamate, unloaded + FMN + 2 H+  (cytosol)

40. Fe(III)hydroxamate reductase
   2 Fe(III)hydroxamate + Reduced riboflavin -> 2 Fe2+ + 2 Fe(III)hydoxamate, unloaded + 2 H+ + Riboflavin  (cytosol)

41. ferrichrome transport via ABC system (periplasm), EC 3.6.3.34
   ATP [cytosol] + Ferrichrome [periplasm] + H2O [cytosol] -> ADP [cytosol] + Ferrichrome [cytosol] + H+ [cytosol] + Phosphate [cytosol]
   Genes: LF82_0651 and LF82_0652 and LF82_0653

42. Ferrichrome reductase
   FADH2 + 2 Ferrichrome -> FAD + 2 Fe2+ + 2 Ferrichrome minus Fe(III) + 2 H+  (cytosol)

43. ferrichrome (minus Fe) secretion (to periplasm)
   Ferrichrome minus Fe(III) [cytosol] + H+ [periplasm] -> Ferrichrome minus Fe(III) [periplasm] + H+ [cytosol]

44. ferrichrome (minus Fe) secretion (to extracellular)
   Ferrichrome minus Fe(III) [periplasm] + H+ [periplasm] -> Ferrichrome minus Fe(III) [extracellular space] + H+ [cytosol]

45. ferrichrome Fe(III)-loading reaction (spontaneous)
   Fe3+ + Ferrichrome minus Fe(III) -> Ferrichrome  (extracellular space)
   Genes: none (spontaneous)

46. Ferrichrome reductase
   2 Ferrichrome + Reduced FMN -> 2 Fe2+ + 2 Ferrichrome minus Fe(III) + FMN + 2 H+  (cytosol)

47. Ferrichrome reductase
   2 Ferrichrome + Reduced riboflavin -> 2 Fe2+ + 2 Ferrichrome minus Fe(III) + 2 H+ + Riboflavin  (cytosol)

48. Fe-enterobactin transport via ABC system (periplasm), EC 3.6.3.34
   ATP [cytosol] + Fe-enterobactin [periplasm] + H2O [cytosol] -> ADP [cytosol] + Fe-enterobactin [cytosol] + H+ [cytosol] + Phosphate [cytosol]
   Genes: LF82_0641 and LF82_0642 and LF82_0643 and LF82_0645

49. Enterochelin Esterase (Fe containing)
   Fe-enterobactin + 3 H2O -> 3 2,3-dihydroxybenzoylserine + Fe3+ + 3 H+  (cytosol)
   Genes: LF82_0646

50. Fe-enterobactin reduction (Fe(III)-unloading)
   FADH2 + 2 Fe-enterobactin -> 2 Enterochelin + FAD + 2 Fe2+ + 2 H+  (cytosol)

51. Enterochelin Esterase, EC 3.1.1
   Enterochelin + 3 H2O -> 3 2,3-dihydroxybenzoylserine + 3 H+  (cytosol)
   Genes: LF82_0646

52. enterobactin hydrolase
   Enterochelin + H2O -> 2-3-dihydroxybenzoylserine trimer  (cytosol)
   Genes: LF82_0646

53. Fe-enterobactin reduction (Fe(III)-unloading)
   2 Fe-enterobactin + Reduced FMN -> 2 Enterochelin + 2 Fe2+ + FMN + 2 H+  (cytosol)

54. Fe-enterobactin reduction (Fe(III)-unloading)
   2 Fe-enterobactin + Reduced riboflavin -> 2 Enterochelin + 2 Fe2+ + 2 H+ + Riboflavin  (cytosol)

55. enterochelin transport (secretion periplasm)
   Enterochelin [periplasm] + H+ [periplasm] -> Enterochelin [extracellular space] + H+ [cytosol]
   Genes: LF82_2278

56. enterobactin Fe(III) binding (spontaneous)
   Enterochelin + Fe3+ -> Fe-enterobactin  (extracellular space)
   Genes: none (spontaneous)

57. ferroxamine transport via ABC system (periplasm)
   ATP [cytosol] + ferroxamine [periplasm] + H2O [cytosol] -> ADP [cytosol] + ferroxamine [cytosol] + H+ [cytosol] + Phosphate [cytosol]
   Genes: LF82_0651 and LF82_0652 and LF82_0653

58. ferroxamine reductase
   FADH2 + 2 ferroxamine -> FAD + 2 Fe2+ + 2 ferroxamine minus Fe(3) + 2 H+  (cytosol)
   Genes: LF82_0655

59. ferroxamine (minus Fe3) secretion (to periplasm)
   ferroxamine minus Fe(3) [cytosol] + H+ [periplasm] -> ferroxamine minus Fe(3) [periplasm] + H+ [cytosol]

60. ferroxamine (minus Fe3) secretion (to extracellular)
   ferroxamine minus Fe(3) [periplasm] + H+ [periplasm] -> ferroxamine minus Fe(3) [extracellular space] + H+ [cytosol]

61. ferroxamine Fe3-loading reaction (spontaneous)
   Fe3+ + ferroxamine minus Fe(3) -> ferroxamine  (extracellular space)
   Genes: none (spontaneous)

62. ferroxamine reductase
   2 ferroxamine + Reduced FMN -> 2 Fe2+ + 2 ferroxamine minus Fe(3) + FMN + 2 H+  (cytosol)
   Genes: LF82_0655

63. ferroxamine reductase
   2 ferroxamine + Reduced riboflavin -> 2 Fe2+ + 2 ferroxamine minus Fe(3) + 2 H+ + Riboflavin  (cytosol)
   Genes: LF82_0655

64. Hydrogen sulfide oxidation
   Hydrogen sulfide + 2 O2 -> 2 H+ + Sulfate  (cytosol)

65. Mercury (Hg+2) ABC transporter (periplasm)
   ATP [cytosol] + H2O [cytosol] + Hg2+ [cytosol] -> ADP [cytosol] + H+ [cytosol] + Hg2+ [periplasm] + Phosphate [cytosol]
   Genes: LF82_3723

66. mercury (Hg+2) transport out via proton antiport (periplasm)
   H+ [periplasm] + Hg2+ [cytosol] -> H+ [cytosol] + Hg2+ [periplasm]
   Genes: LF82_0657

67. magnesium (Mg+2) transport in/out via proton antiport (periplasm)
   2 H+ [cytosol] + magnesium [periplasm] <-> 2 H+ [periplasm] + magnesium [cytosol]

68. magnesium (+2) transport in via diffusion
   magnesium [periplasm] -> magnesium [cytosol]
   Genes: LF82_0342

69. Magnesium (Mg+2) ABC transporter (ubtake, periplasm), EC 3.6.3.2
   ATP [cytosol] + H2O [cytosol] + magnesium [periplasm] -> ADP [cytosol] + H+ [cytosol] + magnesium [cytosol] + Phosphate [cytosol]
   Genes: LF82_1343

70. molybdate transport via ABC system (periplasm), EC 3.6.3.29
   ATP [cytosol] + H2O [cytosol] + Molybdate [periplasm] -> ADP [cytosol] + H+ [cytosol] + Molybdate [cytosol] + Phosphate [cytosol]
   Genes: (LF82_1372 and LF82_1373 and LF82_1374) or (LF82_0409 and LF82_0425 and LF82_0426 and LF82_2093) or (LF82_0409 and LF82_0421 and LF82_0425 and LF82_0426)

71. nitrious oxide transport (diffusion)
   Nitrous oxide [periplasm] <-> Nitrous oxide [cytosol]
   Genes: none (spontaneous)

72. sodium proton antiporter (H:NA is 1.5) (periplasm)
   3 H+ [periplasm] + 2 Sodium [cytosol] -> 3 H+ [cytosol] + 2 Sodium [periplasm]
   Genes: LF82_1485

73. sodium proton antiporter (H:NA is 2) (periplasm)
   2 H+ [periplasm] + Sodium [cytosol] -> 2 H+ [cytosol] + Sodium [periplasm]
   Genes: LF82_1484

74. sodium transport out via proton antiport (cytoplasm to periplasm)
   H+ [periplasm] + Sodium [cytosol] -> H+ [cytosol] + Sodium [periplasm]
   Genes: LF82_0326 or LF82_0287

75. ammonia reversible transport (periplasm)
   Ammonium [periplasm] <-> Ammonium [cytosol]
   Genes: LF82_0090 (can also be spontaneous)

76. NO transport (diffusion)
   Nitric oxide [periplasm] <-> Nitric oxide [cytosol]
   Genes: none (spontaneous)

77. o2 transport via diffusion (periplasm)
   O2 [periplasm] <-> O2 [cytosol]
   Genes: none (spontaneous)

78. phosphate reversible transport via symport (periplasm)
   H+ [periplasm] + Phosphate [periplasm] <-> H+ [cytosol] + Phosphate [cytosol]
   Genes: LF82_1668

79. phosphate transport via ABC system (uptake, periplasm), EC 3.6.3.27
   ATP [cytosol] + H2O [cytosol] + Phosphate [periplasm] -> ADP [cytosol] + H+ [cytosol] + 2 Phosphate [cytosol]
   Genes: LF82_1759 and LF82_1760 and LF82_1761 and LF82_1762

80. selenate transport via proton symport (periplasm)
   2 H+ [periplasm] + Selenate [periplasm] -> 2 H+ [cytosol] + Selenate [cytosol]
   Genes: LF82_0409 and LF82_0421 and LF82_0425 and LF82_0426

81. selenite transport via proton symport (periplasm)
   H+ [periplasm] + selenite [periplasm] -> H+ [cytosol] + selenite [cytosol]
   Genes: LF82_0409 and LF82_0421 and LF82_0425 and LF82_0426

82. selenate glutathione reductase
   4 Reduced glutathione + 2 H+ + selenite -> Selenodiglutathione + Oxidized glutathione + 3 H2O  (cytosol)

83. selenate glutathione reductase II
   Selenodiglutathione + H+ + NADPH -> Glutathiolselenolate + Reduced glutathione + NADP+  (cytosol)

84. selenate glutathione reductase III
   Glutathiolselenolate + NADPH -> Reduced glutathione + NADP+ + Selenide  (cytosol)

85. arsenate reductase, EC 1.20.4.1
   arsenate + 2 Reduced glutathione -> arsenite + Oxidized glutathione + H2O  (cytosol)
   Genes: LF82_0152 and LF82_0927

86. SO2 transport via diffusion (periplasm)
   sulfur dioxide [periplasm] <-> sulfur dioxide [cytosol]
   Genes: none (spontaneous)

87. sulfate transport in via proton symport (periplasm to cytoplasm)
   H+ [periplasm] + Sulfate [periplasm] -> H+ [cytosol] + Sulfate [cytosol]
   Genes: LF82_2744

88. sulfate transport via ABC system (periplasm), EC 3.6.3.25
   ATP [cytosol] + H2O [cytosol] + Sulfate [periplasm] -> ADP [cytosol] + H+ [cytosol] + Phosphate [cytosol] + Sulfate [cytosol]
   Genes: (LF82_0409 and LF82_0421 and LF82_0425 and LF82_0426) or (LF82_1372 and LF82_1373 and LF82_1374) or (LF82_0409 and LF82_0425 and LF82_0426 and LF82_2093)

89. thiosulfate transport via ABC system (periplasm), EC 3.6.3.25
   ATP [cytosol] + H2O [cytosol] + Thiosulfate [periplasm] -> ADP [cytosol] + H+ [cytosol] + Phosphate [cytosol] + Thiosulfate [cytosol]
   Genes: (LF82_0409 and LF82_0421 and LF82_0425 and LF82_0426) or (LF82_0409 and LF82_0425 and LF82_0426 and LF82_2093)

90. tungstate transport via ABC system (periplasm), EC 3.6.3.55
   ATP [cytosol] + H2O [cytosol] + tungstate [periplasm] -> ADP [cytosol] + H+ [cytosol] + Phosphate [cytosol] + tungstate [cytosol]
   Genes: LF82_1372 and LF82_1373 and LF82_1374

91. Salmochelin S4 Fe III binding spontaneous
   Fe3+ + Salmochelin-S4 -> Salmochelin-S4-Fe-III  (extracellular space)
   Genes: none (spontaneous)

92. Salmochelin S4 Fe III transport via ABC system periplasm
   ATP [cytosol] + H2O [cytosol] + Salmochelin-S4-Fe-III [periplasm] -> ADP [cytosol] + H+ [cytosol] + Phosphate [cytosol] + Salmochelin-S4-Fe-III [cytosol]
   Genes: LF82_0641 and LF82_0642 and LF82_0643 and LF82_0645

93. Salmochelin s2 Fe III sequestration
   Fe3+ + Salmochelin-S2 -> Salmochelin-S2-Fe-III  (extracellular space)
   Genes: none (spontaneous)

94. Salmochelin s2 Fe III transport via ABC system periplasm
   ATP [cytosol] + H2O [cytosol] + Salmochelin-S2-Fe-III [periplasm] -> ADP [cytosol] + H+ [cytosol] + Phosphate [cytosol] + Salmochelin-S2-Fe-III [cytosol]
   Genes: LF82_0641 and LF82_0642 and LF82_0643 and LF82_0645

95. Cadmium (Cd+2) ABC transporter (periplasm), EC 3.6.3.3, 3.6.3.46
   ATP [cytosol] + Cadmium [cytosol] + H2O [cytosol] -> ADP [cytosol] + Cadmium [periplasm] + H+ [cytosol] + Phosphate [cytosol]
   Genes: LF82_3723

96. cadmium (+2) transport in via permease (no H+)
   Cadmium [periplasm] -> Cadmium [cytosol]
   Genes: LF82_3731

97. cadmium (Cd+2) transport out via proton antiport (periplasm)
   Cadmium [cytosol] + H+ [periplasm] -> Cadmium [periplasm] + H+ [cytosol]
   Genes: LF82_0657 or LF82_3722

98. Cobalt (Co+2) ABC transporter (periplasm)
   ATP [cytosol] + Co2+ [cytosol] + H2O [cytosol] -> ADP [cytosol] + Co2+ [periplasm] + H+ [cytosol] + Phosphate [cytosol]
   Genes: LF82_3723

99. cobalt transport in via permease (no H+)
   Co2+ [periplasm] -> Co2+ [cytosol]
   Genes: LF82_3731 or LF82_0342

100. cobalt (Co+2) transport out via proton antiport (periplasm)
   Co2+ [cytosol] + H+ [periplasm] -> Co2+ [periplasm] + H+ [cytosol]
   Genes: LF82_3722 or LF82_0657

101. Potassium ABC transporter (periplasm), EC 3.6.3.10, 3.6.3.12
   ATP [cytosol] + H2O [cytosol] + potassium [periplasm] -> ADP [cytosol] + H+ [cytosol] + potassium [cytosol] + Phosphate [cytosol]
   Genes: LF82_1145 and LF82_1146 and LF82_1147

102. potassium transport out via proton antiport (periplasm)
   H+ [periplasm] + potassium [cytosol] -> H+ [cytosol] + potassium [periplasm]
   Genes: LF82_0287 or LF82_0326 or LF82_1157 or LF82_1158

103. potassium transport in via proton symport (periplasm)
   H+ [periplasm] + potassium [periplasm] -> H+ [cytosol] + potassium [cytosol]
   Genes: (LF82_2086 and LF82_2302 and LF82_2303) or LF82_1141 or LF82_1164

104. manganese (Mn+2) transport out via proton antiport (periplasm)
   H+ [periplasm] + Mn2+ [cytosol] -> H+ [cytosol] + Mn2+ [periplasm]
   Genes: LF82_0657 or LF82_3722

105. manganese transport in via permease (no H+)
   Mn2+ [periplasm] -> Mn2+ [cytosol]
   Genes: LF82_3731

106. Nickle (Ni+2) ABC transporter (periplasm), EC 3.6.3.24
   ATP [cytosol] + H2O [cytosol] + nickel [cytosol] -> ADP [cytosol] + H+ [cytosol] + nickel [periplasm] + Phosphate [cytosol]
   Genes: LF82_3723

107. nickel (+2) transport in via permease (no H+)
   nickel [periplasm] -> nickel [cytosol]
   Genes: LF82_0342

108. nickle (Ni+2) transport out via proton antiport (periplasm)
   H+ [periplasm] + nickel [cytosol] -> H+ [cytosol] + nickel [periplasm]
   Genes: LF82_0657 or LF82_3722

109. nickel transport via ABC system (uptake, periplasm), EC 3.6.3.24
   ATP [cytosol] + H2O [cytosol] + nickel [periplasm] -> ADP [cytosol] + H+ [cytosol] + nickel [cytosol] + Phosphate [cytosol]
   Genes: (LF82_1488 and LF82_1489 and LF82_1490 and LF82_1491 and LF82_1492) or LF82_1343

110. nitrite transport in via proton symport, reversible (periplasm)
   H+ [periplasm] + Nitrite [periplasm] <-> H+ [cytosol] + Nitrite [cytosol]
   Genes: LF82_1496 or LF82_1463

111. nitrate transport in via nitrite antiport (periplasm)
   Nitrite [cytosol] + Nitrate [periplasm] -> Nitrite [periplasm] + Nitrate [cytosol]
   Genes: LF82_1463

112. Zinc (Zn+2) ABC transporter, efflux (periplasm), EC 3.6.3.5
   ATP [cytosol] + H2O [cytosol] + Zinc [cytosol] -> ADP [cytosol] + H+ [cytosol] + Phosphate [cytosol] + Zinc [periplasm]
   Genes: LF82_3723

113. zinc transport in via permease (no H+)
   Zinc [periplasm] -> Zinc [cytosol]
   Genes: LF82_3731

114. zinc (Zn+2) transport out via proton antiport (periplasm)
   H+ [periplasm] + Zinc [cytosol] -> H+ [cytosol] + Zinc [periplasm]
   Genes: LF82_0657 or LF82_3722

115. zinc (Zn+2) transport via ABC system (periplasm), EC 3.6.3.5
   ATP [cytosol] + H2O [cytosol] + Zinc [periplasm] -> ADP [cytosol] + H+ [cytosol] + Phosphate [cytosol] + Zinc [cytosol]
   Genes: LF82_3725 and LF82_3726 and LF82_3727

Genes: LF82_0387, LF82_0388, LF82_0386, LF82_0385, LF82_0152, LF82_0927, LF82_0287, LF82_3690, LF82_3723, LF82_0657, LF82_3722, LF82_3731, LF82_0314, LF82_0315, LF82_0342, LF82_0383, LF82_0341, LF82_1752, LF82_0646, LF82_2191, LF82_0638, LF82_1363, LF82_0641, LF82_0642, LF82_0643, LF82_0645, LF82_0651, LF82_0652, LF82_0653, LF82_2278, LF82_0655, LF82_1145, LF82_1146, LF82_1147, LF82_2086, LF82_2302, LF82_2303, LF82_1141, LF82_1164, LF82_0326, LF82_1157, LF82_1158, LF82_1343, LF82_1372, LF82_1373, LF82_1374, LF82_0409, LF82_0425, LF82_0426, LF82_2093, LF82_0421, LF82_1485, LF82_1484, LF82_0090, LF82_1488, LF82_1489, LF82_1490, LF82_1491, LF82_1492, LF82_1496, LF82_1463, LF82_1668, LF82_1759, LF82_1760, LF82_1761, LF82_1762, LF82_2744, LF82_3725, LF82_3726, LF82_3727